Path2Models BMID000000141439: beta-Alanine metabolism
Organism: Rhodopseudomonas palustris (strain ATCC BAA-98 / CGA009)
12 reactions and 39 genes.
The model assigns no subsystems; reactions are grouped by the KEGG pathway of their KEGG reaction, so a group may be only a fragment of its pathway. Arrows are two-way because the pipeline did not curate directions.

- 2 H(+) + H2O + N-carbamoyl-beta-alaninate <-> CO(2) + beta-alanine zwitterion + NH4(+) in the intracellular. N-Carbamoyl-beta-alanine amidohydrolase (EC 3.5.1.6), encoded by RPA1745. KEGG R00905.
- 3-oxopropanoate + L-alanine zwitterion <-> beta-alanine zwitterion + pyruvate in the intracellular. L-Alanine:3-oxopropanoate aminotransferase (EC 2.6.1.18), encoded by RPA1179 or RPA2323. KEGG R00907.
- 3-oxopropanoate + L-glutamate <-> beta-alanine zwitterion + 2-oxoglutarate in the intracellular. beta-alanine:2-oxoglutarate aminotransferase (EC 2.6.1.19, 2.6.1.55), encoded by RPA2323 or RPA1179. KEGG R00908.
- H(+) + diphosphate(3-) + AMP + (R)-pantothenate <-> beta-alanine zwitterion + ATP + (R)-pantoate in the intracellular. (R)-Pantoate:beta-alanine ligase (AMP-forming) (EC 6.3.2.1), encoded by RPA3155. KEGG R02473.
- H2O + 3-ammoniopropanal + NAD(+) <-> 2 H(+) + NADH(2-) + beta-alanine zwitterion in the intracellular. 3-aminopropanal:NAD+ oxidoreductase (EC 1.2.1.-, 1.2.1.19, 1.2.1.3, 1.2.1.5, 1.2.1.8), encoded by RPA1206 or RPA2153. KEGG R00904.
- H2O + 4-ammoniobutanal + NAD(+) <-> 2 H(+) + NADH(2-) + 4-aminobutanoate in the intracellular. 4-aminobutanal:NAD+ 1-oxidoreductase (EC 1.2.1.-, 1.2.1.19, 1.2.1.3), encoded by RPA1206 or RPA2153. KEGG R02549.
- CoA + 3-oxopropanoate + NAD(+) <-> NADH(2-) + CO(2) + acetyl-CoA(4-) in the intracellular. 3-Oxopropanoate:NAD+ oxidoreductase (decarboxylating, CoA-acetylating) (EC 1.2.1.-, 1.2.1.18, 1.2.1.27), encoded by RPA3450. KEGG R00705.
- H(+) + malonyl-CoA(5-) <-> CO(2) + acetyl-CoA(4-) in the intracellular. malonyl-CoA carboxy-lyase (acetyl-CoA-forming) (EC 4.1.1.9), encoded by RPA0560. KEGG R00233.
- CO(2) + acetyl-CoA(4-) + NADPH <-> CoA + 3-oxopropanoate + NADP(+) in the intracellular. 3-Oxopropanoate:NADP+ oxidoreductase (decarboxylating, CoA-acetylating) (EC 1.2.1.-, 1.2.1.18), encoded by RPA3450. KEGG R00706.
- H(+) + propionyl-CoA(4-) + FAD <-> H(+) + FADH2 + acryloyl-CoA(4-) in the intracellular. Propanoyl-CoA:(acceptor) 2,3-oxidoreductase (EC 1.3.8.7, 1.3.99.3), encoded by RPA0480 or RPA0481 or RPA0740 or RPA0780 or RPA0816 or RPA0995 or RPA1236 or RPA1612 or RPA1699 or RPA1708 or RPA1709 or RPA1710 or RPA1762 or RPA2137 or RPA3289 or RPA4002 or RPA4553 or RPA4598 or RPA4798 or RPA4799. KEGG R00924.
- H2O + acryloyl-CoA(4-) <-> 3-hydroxypropanoyl-CoA(4-) in the intracellular. 3-Hydroxypropionyl-CoA hydro-lyase (EC 4.2.1.116, 4.2.1.17), encoded by RPA0383 or RPA0462 or RPA0650 or RPA0818 or RPA1238 or RPA1811 or RPA3447. KEGG R03045.
- H(+) + CoA + 3-hydroxypropanoate <-> 3-hydroxypropanoyl-CoA(4-) + H2O in the intracellular. R03158 (EC 3.1.2.4), encoded by RPA0221 or RPA1003 or RPA1412 or RPA2146. KEGG R03158.

Genes: RPA1745, RPA1206, RPA2153, RPA0480, RPA0481, RPA0740, RPA0780, RPA0816, RPA0995, RPA1236, RPA1612, RPA1699, RPA1708, RPA1709, RPA1710, RPA1762, RPA2137, RPA3289, RPA4002, RPA4553, RPA4598, RPA4798, RPA4799, RPA0383, RPA0462, RPA0650, RPA0818, RPA1238, RPA1811, RPA3447, RPA0560, RPA3450, RPA1179, RPA2323, RPA3155, RPA0221, RPA1003, RPA1412, RPA2146